HS_578T (SysBioChalmers/EnzymeConstrained_humanModels): Estrogen metabolism
Organism: Homo sapiens
52 reactions and 31 genes.

1. Unspecific Monooxygenase, EC 1.14.14.1
   2 H+ + O2 + testosterone -> 19-hydroxytestosterone + H2O  (cytosol)
   Genes: CYP1B1 or CYP1A1 or CYP2U1 or CYP2S1

2. HMR_2030, EC 1.14.14.1
   19-hydroxytestosterone + 2 H+ + O2 -> 19-oxo-testosterone + 2 H2O  (cytosol)
   Genes: CYP1B1 or CYP1A1 or CYP2U1 or CYP2S1

3. HMR_2031, EC 1.14.14.1
   19-oxo-testosterone + NADPH + O2 -> estradiol-17beta + formate + H2O + NADP+  (cytosol)
   Genes: CYP1B1 or CYP1A1 or CYP2U1 or CYP2S1

4. HMR_2042, EC 1.14.14.1
   estradiol-17beta + H+ + NADPH + O2 -> 2-hydroxyestradiol-17beta + H2O + NADP+  (cytosol)
   Genes: CYP1B1 or CYP1A1 or CYP2U1 or CYP2S1
   Evidence: PMID 9380738

5. HMR_2044, EC 2.1.1.6
   2-hydroxy-3-methoxy-17beta-estradiol + H+ + SAH <-> 2-hydroxyestradiol-17beta + SAM  (cytosol)
   Genes: COMT or LRRC51
   Evidence: PMID 9380738, 11559542

6. HMR_2045, EC 2.1.1.6
   2-hydroxyestradiol-17beta + SAM <-> 2-methoxyestradiol-17beta + H+ + SAH  (cytosol)
   Genes: COMT or LRRC51
   Evidence: PMID 11559542

7. HMR_2099, EC 1.11.1.7, 1.11.1.8, 1.11.2.2
   17beta-estradiol-2,3-semiquinone + 2 H2O <-> 2-hydroxyestradiol-17beta + H+ + H2O2  (cytosol)
   Genes: PRDX6

8. HMR_2032, EC 1.14.14.1
   4-androstene-3,17-dione + 2 H+ + O2 -> 19-hydroxyandrostenedione + H2O  (cytosol)
   Genes: CYP1B1 or CYP1A1 or CYP2U1 or CYP2S1

9. HMR_2033, EC 1.14.14.1
   19-hydroxyandrostenedione + 2 H+ + O2 -> 19-oxoandrostenedione + 2 H2O  (cytosol)
   Genes: CYP1B1 or CYP1A1 or CYP2U1 or CYP2S1

10. HMR_2034, EC 1.14.14.1
   19-oxoandrostenedione + NADPH + O2 -> estrone + formate + H2O + NADP+  (cytosol)
   Genes: CYP1B1 or CYP1A1 or CYP2U1 or CYP2S1

11. HMR_2036, EC 1.1.1.62
   estrone + H+ + NADPH -> estradiol-17beta + NADP+  (cytosol)
   Genes: HSD17B6 or HSD17B1 or HSD17B7 or HSD17B12 or HSD17B11 or HSD17B8
   Evidence: PMID 19027824

12. HMR_2037, EC 2.8.2.4
   estrone + PAPS -> estrone 3-sulfate + H+ + PAP  (cytosol)
   Genes: SULT1A3

13. HMR_2038, EC 3.1.6.1, 3.1.6.2
   estrone 3-sulfate + H2O -> estrone + H+ + sulfate  (cytosol)
   Genes: ARSD or STS or ARSL

14. HMR_2053, EC 1.14.14.1
   estrone + H+ + NADPH + O2 -> 16alpha-hydroxyestrone + H2O + NADP+  (cytosol)
   Genes: CYP1B1 or CYP1A1 or CYP2U1 or CYP2S1
   Evidence: PMID 12038704, 10337002

15. HMR_2043, EC 1.14.14.1
   estradiol-17beta + H+ + NADPH + O2 -> 2-hydroxyestradiol-17beta + H2O + NADP+  (endoplasmic reticulum)
   Genes: CYP1B1 or CYP1A1 or CYP2U1 or CYP2S1
   Evidence: PMID 9380738

16. HMR_2052, EC 2.1.1.6
   4-hydroxyestrone + SAM <-> 4-methoxyestrone + H+ + SAH  (cytosol)
   Genes: COMT or LRRC51
   Evidence: PMID 9380738, 11559542

17. HMR_2054, EC 1.14.14.1
   estrone + H+ + NADPH + O2 -> 16alpha-hydroxyestrone + H2O + NADP+  (endoplasmic reticulum)
   Genes: CYP1B1 or CYP1A1 or CYP2U1 or CYP2S1
   Evidence: PMID 12038704, 10337002

18. HMR_2059, EC 2.1.1.6
   2-hydroxyestrone + SAM <-> 2-methoxyestrone + H+ + SAH  (endoplasmic reticulum)
   Genes: COMT or LRRC51
   Evidence: PMID 11559542, 9380738

19. HMR_2060, EC 2.1.1.6
   2-hydroxy-3-methoxyestrone + H+ + SAH <-> 2-hydroxyestrone + SAM  (cytosol)
   Genes: COMT or LRRC51
   Evidence: PMID 9380738, 11559542

20. HMR_2058, EC 2.1.1.6
   2-hydroxyestrone + SAM <-> 2-methoxyestrone + H+ + SAH  (cytosol)
   Genes: COMT or LRRC51
   Evidence: PMID 11559542, 9380738

21. HMR_2061, EC 1.11.1.7, 1.11.1.8, 1.11.2.2
   2-hydroxyestrone + H+ + H2O2 <-> estrone-2,3-semiquinone + 2 H2O  (cytosol)
   Genes: PRDX6

22. HMR_2063, EC 1.11.1.7, 1.11.1.8, 1.11.2.2
   2-hydroxyestrone + H+ + H2O2 <-> estrone-2,3-semiquinone + 2 H2O  (endoplasmic reticulum)
   Genes: PRDX6

23. HMR_2068, EC 2.5.1.18
   2-hydroxyestrone-1-S-glutathione <-> estrone-2,3-quinone + GSH  (cytosol)
   Genes: MGST1 or GSTP1 or MGST2 or GSTZ1 or GSTT2B or GSTM1 or GSTM3 or MGST3 or GSTO1 or GSTM4 or GSTA4 or GSTK1 or GSTM2 or GSTA1
   Evidence: PMID 9380738, 12119004

24. HMR_2072, EC 2.5.1.18
   2-hydroxyestrone-4-S-glutathione <-> estrone-2,3-quinone + GSH  (cytosol)
   Genes: MGST1 or GSTP1 or MGST2 or GSTZ1 or GSTT2B or GSTM1 or GSTM3 or MGST3 or GSTO1 or GSTM4 or GSTA4 or GSTK1 or GSTM2 or GSTA1
   Evidence: PMID 9380738

25. HMR_2083, EC 2.5.1.18
   4-hydroxyestrone-2-S-glutathione <-> estrone-3,4-quinone + GSH  (cytosol)
   Genes: MGST1 or GSTP1 or MGST2 or GSTZ1 or GSTT2B or GSTM1 or GSTM3 or MGST3 or GSTO1 or GSTM4 or GSTA4 or GSTK1 or GSTM2 or GSTA1
   Evidence: PMID 9380738, 12119004

26. HMR_2095, EC 2.5.1.18
   17beta-estradiol-3,4-quinone + GSH <-> 4-hydroxy-17beta-estradiol-2-S-glutathione  (cytosol)
   Genes: MGST1 or GSTP1 or MGST2 or GSTZ1 or GSTT2B or GSTM1 or GSTM3 or MGST3 or GSTO1 or GSTM4 or GSTA4 or GSTK1 or GSTM2 or GSTA1
   Evidence: PMID 12119004, 9380738

27. HMR_2106, EC 2.5.1.18
   17beta-estradiol-2,3-quinone + GSH <-> 2-hydroxy-17beta-estradiol-4-S-glutathione  (cytosol)
   Genes: MGST1 or GSTP1 or MGST2 or GSTZ1 or GSTT2B or GSTM1 or GSTM3 or MGST3 or GSTO1 or GSTM4 or GSTA4 or GSTK1 or GSTM2 or GSTA1
   Evidence: PMID 9705753

28. HMR_2110, EC 2.5.1.18
   17beta-estradiol-2,3-quinone + GSH <-> 2-hydroxy-17beta-estradiol-1-S-glutathione  (cytosol)
   Genes: MGST1 or GSTP1 or MGST2 or GSTZ1 or GSTT2B or GSTM1 or GSTM3 or MGST3 or GSTO1 or GSTM4 or GSTA4 or GSTK1 or GSTM2 or GSTA1
   Evidence: PMID 9380738

29. HMR_2069, EC 2.5.1.18
   2-hydroxyestrone-1-S-glutathione <-> estrone-2,3-quinone + GSH  (mitochondria)
   Genes: MGST1 or GSTP1 or MGST2 or GSTZ1 or GSTT2B or GSTM1 or GSTM3 or MGST3 or GSTO1 or GSTM4 or GSTA4 or GSTK1 or GSTM2 or GSTA1
   Evidence: PMID 9380738, 12119004

30. HMR_2073, EC 2.5.1.18
   2-hydroxyestrone-4-S-glutathione <-> estrone-2,3-quinone + GSH  (mitochondria)
   Genes: MGST1 or GSTP1 or MGST2 or GSTZ1 or GSTT2B or GSTM1 or GSTM3 or MGST3 or GSTO1 or GSTM4 or GSTA4 or GSTK1 or GSTM2 or GSTA1
   Evidence: PMID 9380738

31. HMR_2084, EC 2.5.1.18
   4-hydroxyestrone-2-S-glutathione <-> estrone-3,4-quinone + GSH  (mitochondria)
   Genes: MGST1 or GSTP1 or MGST2 or GSTZ1 or GSTT2B or GSTM1 or GSTM3 or MGST3 or GSTO1 or GSTM4 or GSTA4 or GSTK1 or GSTM2 or GSTA1
   Evidence: PMID 9380738, 12119004

32. HMR_2096, EC 2.5.1.18
   17beta-estradiol-3,4-quinone + GSH <-> 4-hydroxy-17beta-estradiol-2-S-glutathione  (mitochondria)
   Genes: MGST1 or GSTP1 or MGST2 or GSTZ1 or GSTT2B or GSTM1 or GSTM3 or MGST3 or GSTO1 or GSTM4 or GSTA4 or GSTK1 or GSTM2 or GSTA1
   Evidence: PMID 12119004, 9380738

33. HMR_2107, EC 2.5.1.18
   17beta-estradiol-2,3-quinone + GSH <-> 2-hydroxy-17beta-estradiol-4-S-glutathione  (mitochondria)
   Genes: MGST1 or GSTP1 or MGST2 or GSTZ1 or GSTT2B or GSTM1 or GSTM3 or MGST3 or GSTO1 or GSTM4 or GSTA4 or GSTK1 or GSTM2 or GSTA1
   Evidence: PMID 9705753

34. HMR_2111, EC 2.5.1.18
   17beta-estradiol-2,3-quinone + GSH <-> 2-hydroxy-17beta-estradiol-1-S-glutathione  (mitochondria)
   Genes: MGST1 or GSTP1 or MGST2 or GSTZ1 or GSTT2B or GSTM1 or GSTM3 or MGST3 or GSTO1 or GSTM4 or GSTA4 or GSTK1 or GSTM2 or GSTA1
   Evidence: PMID 9380738

35. HMR_2070, EC 2.5.1.18
   2-hydroxyestrone-1-S-glutathione <-> estrone-2,3-quinone + GSH  (endoplasmic reticulum)
   Genes: MGST1 or GSTP1 or MGST2 or GSTZ1 or GSTT2B or GSTM1 or GSTM3 or MGST3 or GSTO1 or GSTM4 or GSTA4 or GSTK1 or GSTM2 or GSTA1
   Evidence: PMID 9380738, 12119004

36. HMR_2074, EC 2.5.1.18
   2-hydroxyestrone-4-S-glutathione <-> estrone-2,3-quinone + GSH  (endoplasmic reticulum)
   Genes: MGST1 or GSTP1 or MGST2 or GSTZ1 or GSTT2B or GSTM1 or GSTM3 or MGST3 or GSTO1 or GSTM4 or GSTA4 or GSTK1 or GSTM2 or GSTA1
   Evidence: PMID 9380738

37. HMR_2085, EC 2.5.1.18
   4-hydroxyestrone-2-S-glutathione <-> estrone-3,4-quinone + GSH  (endoplasmic reticulum)
   Genes: MGST1 or GSTP1 or MGST2 or GSTZ1 or GSTT2B or GSTM1 or GSTM3 or MGST3 or GSTO1 or GSTM4 or GSTA4 or GSTK1 or GSTM2 or GSTA1
   Evidence: PMID 9380738, 12119004

38. HMR_2097, EC 2.5.1.18
   17beta-estradiol-3,4-quinone + GSH <-> 4-hydroxy-17beta-estradiol-2-S-glutathione  (endoplasmic reticulum)
   Genes: MGST1 or GSTP1 or MGST2 or GSTZ1 or GSTT2B or GSTM1 or GSTM3 or MGST3 or GSTO1 or GSTM4 or GSTA4 or GSTK1 or GSTM2 or GSTA1
   Evidence: PMID 12119004, 9380738

39. HMR_2108, EC 2.5.1.18
   17beta-estradiol-2,3-quinone + GSH <-> 2-hydroxy-17beta-estradiol-4-S-glutathione  (endoplasmic reticulum)
   Genes: MGST1 or GSTP1 or MGST2 or GSTZ1 or GSTT2B or GSTM1 or GSTM3 or MGST3 or GSTO1 or GSTM4 or GSTA4 or GSTK1 or GSTM2 or GSTA1
   Evidence: PMID 9705753

40. HMR_2112, EC 2.5.1.18
   17beta-estradiol-2,3-quinone + GSH <-> 2-hydroxy-17beta-estradiol-1-S-glutathione  (endoplasmic reticulum)
   Genes: MGST1 or GSTP1 or MGST2 or GSTZ1 or GSTT2B or GSTM1 or GSTM3 or MGST3 or GSTO1 or GSTM4 or GSTA4 or GSTK1 or GSTM2 or GSTA1
   Evidence: PMID 9380738

41. HMR_2071, EC 2.5.1.18
   2-hydroxyestrone-1-S-glutathione <-> estrone-2,3-quinone + GSH  (peroxisome)
   Genes: MGST1 or GSTP1 or MGST2 or GSTZ1 or GSTT2B or GSTM1 or GSTM3 or MGST3 or GSTO1 or GSTM4 or GSTA4 or GSTK1 or GSTM2 or GSTA1
   Evidence: PMID 9380738, 12119004

42. HMR_2075, EC 2.5.1.18
   2-hydroxyestrone-4-S-glutathione <-> estrone-2,3-quinone + GSH  (peroxisome)
   Genes: MGST1 or GSTP1 or MGST2 or GSTZ1 or GSTT2B or GSTM1 or GSTM3 or MGST3 or GSTO1 or GSTM4 or GSTA4 or GSTK1 or GSTM2 or GSTA1
   Evidence: PMID 9380738

43. HMR_2086, EC 2.5.1.18
   4-hydroxyestrone-2-S-glutathione <-> estrone-3,4-quinone + GSH  (peroxisome)
   Genes: MGST1 or GSTP1 or MGST2 or GSTZ1 or GSTT2B or GSTM1 or GSTM3 or MGST3 or GSTO1 or GSTM4 or GSTA4 or GSTK1 or GSTM2 or GSTA1
   Evidence: PMID 9380738, 12119004

44. HMR_2098, EC 2.5.1.18
   17beta-estradiol-3,4-quinone + GSH <-> 4-hydroxy-17beta-estradiol-2-S-glutathione  (peroxisome)
   Genes: MGST1 or GSTP1 or MGST2 or GSTZ1 or GSTT2B or GSTM1 or GSTM3 or MGST3 or GSTO1 or GSTM4 or GSTA4 or GSTK1 or GSTM2 or GSTA1
   Evidence: PMID 12119004, 9380738

45. HMR_2109, EC 2.5.1.18
   17beta-estradiol-2,3-quinone + GSH <-> 2-hydroxy-17beta-estradiol-4-S-glutathione  (peroxisome)
   Genes: MGST1 or GSTP1 or MGST2 or GSTZ1 or GSTT2B or GSTM1 or GSTM3 or MGST3 or GSTO1 or GSTM4 or GSTA4 or GSTK1 or GSTM2 or GSTA1
   Evidence: PMID 9705753

46. HMR_2113, EC 2.5.1.18
   17beta-estradiol-2,3-quinone + GSH <-> 2-hydroxy-17beta-estradiol-1-S-glutathione  (peroxisome)
   Genes: MGST1 or GSTP1 or MGST2 or GSTZ1 or GSTT2B or GSTM1 or GSTM3 or MGST3 or GSTO1 or GSTM4 or GSTA4 or GSTK1 or GSTM2 or GSTA1
   Evidence: PMID 9380738

47. HMR_2076, EC 1.11.1.7, 1.11.1.8, 1.11.2.2
   4-hydroxyestrone + H+ + H2O2 <-> estrone-3,4-semiquinone + 2 H2O  (cytosol)
   Genes: PRDX6

48. HMR_2078, EC 1.11.1.7, 1.11.1.8, 1.11.2.2
   4-hydroxyestrone + H+ + H2O2 <-> estrone-3,4-semiquinone + 2 H2O  (endoplasmic reticulum)
   Genes: PRDX6

49. Peroxidase, EC 1.11.1.7, 1.11.1.8, 1.11.2.2
   17beta-estradiol-3,4-semiquinone + 2 H2O <-> 4-hydroxy-17beta-estradiol + H2O2  (cytosol)
   Genes: PRDX6

50. HMR_2048, EC 2.1.1.6
   4-hydroxy-17beta-estradiol + SAM <-> 4-methoxy-17beta-estradiol + H+ + SAH  (cytosol)
   Genes: COMT or LRRC51
   Evidence: PMID 9380738, 11559542

51. Peroxidase, EC 1.11.1.7, 1.11.1.8, 1.11.2.2
   17beta-estradiol-3,4-semiquinone + 2 H2O <-> 4-hydroxy-17beta-estradiol + H2O2  (lysosome)
   Genes: PRDX6

52. HMR_2100, EC 1.11.1.7, 1.11.1.8, 1.11.2.2
   17beta-estradiol-2,3-semiquinone + 2 H2O <-> 2-hydroxyestradiol-17beta + H+ + H2O2  (lysosome)
   Genes: PRDX6